R_gnavus (DriesClose/Validation-PaRMMoSaHN): glucosinolate biosynthesis from tryptophan
Organism: an organism or community that the file does not name
7 reactions and 2 genes.

1. L-Cysteine hydrogen-sulfide-lyase (deaminating; pyruvate-forming), EC 4.4.1.1, 4.2.1.15
   H2O + L-Cysteine → H+ + Pyruvate + NH3 + H2S  (cytosol)
   Genes: BPNJPA_09045 or BPNJPA_14750

2. L-Cystine L-Cysteine-lyase (deaminating), EC 4.4.1.1, 4.2.1.15
   H2O + L-Cystine ⇌ Pyruvate + NH3 + Thiocysteine  (cytosol)
   Genes: BPNJPA_09045 or BPNJPA_14750

3. Cystathionine L-homocysteine-lyase (deaminating), EC 4.4.1.13, 4.4.1.6, 4.4.1.8
   H2O + Cystathionine → Pyruvate + NH3 + Homocysteine  (cytosol)
   Genes: BPNJPA_09045

4. Selenocystathionine L-homocysteine-lyase (deaminating), EC 4.4.1.13, 4.4.1.6, 4.4.1.8
   H2O + Selenocystathionine → Pyruvate + NH3 + Selenohomocysteine  (cytosol)
   Genes: BPNJPA_09045

5. S-Alkyl-L-cysteine alkylthiol-lyase (deaminating), EC 4.4.1.13, 4.4.1.6, 4.4.1.8
   H2O + H+ + S-Alkyl-L-cysteine → Pyruvate + NH3 + Alkyl thiol  (cytosol)
   Genes: BPNJPA_09045

6. RS-CH2-CH(NH3+)COO- thiol-lyase (deaminating), EC 4.4.1.13, 4.4.1.6, 4.4.1.8
   H2O + H+ + S-Aryl-L-cysteine → Pyruvate + NH3 + RSH  (cytosol)
   Genes: BPNJPA_09045

7. L-cystathionine L-homocysteine-lyase (deaminating; pyruvate-forming), EC 4.4.1.13, 4.4.1.6, 4.4.1.8
   H2O + (2R)-2-azaniumyl-4-{[(2R)-2-azaniumyl-2-carboxylatoethyl]sulfanyl}butanoate → Pyruvate + NH3 + Homocysteine  (cytosol)
   Genes: BPNJPA_09045

Genes: BPNJPA_09045, BPNJPA_14750